Cysteine Metabolism in Achromobacter xylosoxidans
Subsystem of Achromobacter xylosoxidans GCA_014353695.1 (cristalzucsd/Achromobacter_xylosoxidans), a genome-scale metabolic model of Achromobacter xylosoxidans. It holds 13 reactions and 22 genes.
The model file names no subsystems; reactions are grouped by the subsystem or pathway that their identifiers have in BiGG, VMH, KEGG or MetaCyc, so a group may be only a fragment of its pathway.

reaction | equation | compartment | EC | gene rule | PMID
Serine O-acetyltransferase | L-Serine + Acetyl-CoA <-> O-Acetyl-L-serine + CoA | cytoplasm | 2.3.1.30 | G_MBD0871717__46__1 | -
Cysteine synthase | Hydrogen sulfide + O-Acetyl-L-serine -> Acetate + H+ + L-Cysteine | cytoplasm | 2.5.1.47, 2.5.1.65 | G_MBD0871130__46__1 | -
Cysteine Desulfhydrase | L-Cysteine + H2O -> Ammonium + Hydrogen sulfide + Pyruvate | cytoplasm | 4.4.1.28, 4.4.1.8, 4.4.1.1 | G_MBD0871389__46__1 | -
Cysteine transaminase | 2-Oxoglutarate + L-Cysteine -> L-Glutamate + Mercaptopyruvate | cytoplasm | 2.6.1.3, 2.6.1.1 | G_MBD0870719__46__1 or G_MBD0872407__46__1 or G_MBD0872237__46__1 or G_MBD0871446__46__1 or G_MBD0869804__46__1 | -
3-mercaptopyruvate sulfurtransferase | Hydrogen cyanide + Mercaptopyruvate -> Thiocyanate + H+ + Pyruvate | cytoplasm | 2.8.1.2 | G_MBD0871009__46__1 | -
Alanyl aminopeptidase (cys-gly) | Cys Gly + H2O -> L-Cysteine + Glycine | cytoplasm | 3.4.11.2, 3.4.13.18, 3.4.11.23, 3.4.11.1, 3.4.13.- | G_MBD0867140__46__1 or G_MBD0868979__46__1 or G_MBD0871316__46__1 or G_MBD0870817__46__1 | -
D-cysteine desulfhydrase | D-Cysteine + H2O -> Ammonium + Hydrogen sulfide + Pyruvate | cytoplasm | 4.4.1.15 | G_MBD0872035__46__1 | -
Sulfate adenyltransferase | ATP + H2O + Sulfate + GTP -> Phosphate + GDP + Diphosphate + Adenosine 5'-phosphosulfate | cytoplasm | 2.7.7.4 | G_MBD0871148__46__1 and G_MBD0871149__46__1 | -
Adenylyl-sulfate kinase | ATP + Adenosine 5'-phosphosulfate -> H+ + ADP + 3'-Phosphoadenylyl sulfate | cytoplasm | 2.7.1.25 | - | -
Phosphoadenylyl-sulfate reductase (thioredoxin) | 3'-Phosphoadenylyl sulfate + Reduced thioredoxin -> 2 H+ + Sulfite + Oxidized thioredoxin + Adenosine 3',5'-bisphosphate | cytoplasm | 1.8.4.8 | (G_MBD0871147__46__1 and G_MBD0871560__46__1) or G_MBD0868880__46__1 | -
3',5'-bisphosphate nucleotidase | Adenosine 3',5'-bisphosphate + H2O -> Phosphate + AMP | cytoplasm | 3.1.3.7, 3.1.3.97 | - | -
Sulfite reductase (NADPH2) | 5 H+ + Sulfite + 3 NADPH -> Hydrogen sulfide + 3 NADP+ + 3 H2O | cytoplasm | 1.8.1.2 | G_MBD0871521__46__1 | -
Phosphoadenylyl-sulfate reductase (glutaredoxin) | Glutaredoxin (reduced) + 3'-Phosphoadenylyl sulfate -> 2 H+ + Sulfite + Adenosine 3',5'-bisphosphate + Glutaredoxin (oxidized) | cytoplasm | 1.8.4.8 | (G_MBD0871147__46__1 and G_MBD0868053__46__1) or (G_MBD0868233__46__1 and G_MBD0871147__46__1) | -